A KEGG organism pathway
Organism: Flavobacterium ammoniigenes (Prokaryotes > Bacteria > Bacteroidota > Flavobacterium)
Genes are placed on KEGG's reference pathway by orthology. The organism may not use every step.

Reaction sequence 1
1) ADP => dADP. dADP + Thioredoxin disulfide + H2O <=> Thioredoxin + ADP (R02017, EC 1.17.4.1). Catalysed by ribonucleoside-diphosphate reductase alpha chain: nrdA (GENT5_02810); ribonucleoside-diphosphate reductase beta chain: nrdB (GENT5_02820).
2) dADP <=> dATP. ATP + dADP <=> ADP + dATP (R01137, EC 2.7.4.6). Catalysed by nucleoside-diphosphate kinase: ndk (GENT5_12290).
3) New starting compound: GDP => dGDP. dGDP + Thioredoxin disulfide + H2O <=> GDP + Thioredoxin (R02019, EC 1.17.4.1). Catalysed by ribonucleoside-diphosphate reductase alpha chain: nrdA; ribonucleoside-diphosphate reductase beta chain: nrdB.
4) dGDP <=> dGTP. ATP + dGDP <=> ADP + dGTP (R01857, EC 2.7.4.6). Catalysed by nucleoside-diphosphate kinase: ndk.
5) New starting compound: CDP => dCDP. dCDP + Thioredoxin disulfide + H2O <=> Thioredoxin + CDP (R02024, EC 1.17.4.1). Catalysed by ribonucleoside-diphosphate reductase alpha chain: nrdA; ribonucleoside-diphosphate reductase beta chain: nrdB.
6) dCDP <=> dCTP. ATP + dCDP <=> ADP + dCTP (R02326, EC 2.7.4.6). Catalysed by nucleoside-diphosphate kinase: ndk.
7) New starting compound: UDP <=> dUDP. dUDP + Thioredoxin disulfide + H2O <=> Thioredoxin + UDP (R02018, EC 1.17.4.1). Catalysed by ribonucleoside-diphosphate reductase alpha chain: nrdA; ribonucleoside-diphosphate reductase beta chain: nrdB.
8) dUDP <=> dUTP. ATP + dUDP <=> ADP + dUTP (R02331, EC 2.7.4.6). Catalysed by nucleoside-diphosphate kinase: ndk.

Reaction sequence 2
1) IMP => Xanthosine 5'-phosphate. IMP + NAD+ + H2O <=> Xanthosine 5'-phosphate + NADH + H+ (R01130, EC 1.1.1.205). Catalysed by IMP dehydrogenase: guaB (GENT5_18630).
2) Xanthosine 5'-phosphate => GMP. ATP + Xanthosine 5'-phosphate + Ammonia <=> AMP + Diphosphate + GMP (R01230, EC 6.3.5.2). Catalysed by GMP synthase (glutamine-hydrolysing): guaA (GENT5_19460). Alternatively: ATP + Xanthosine 5'-phosphate + L-Glutamine + H2O <=> AMP + Diphosphate + GMP + L-Glutamate (R01231, EC 6.3.5.2). Catalysed by GMP synthase (glutamine-hydrolysing): guaA.
3) GMP <=> GDP. ATP + GMP <=> ADP + GDP (R00332, EC 2.7.4.8). Catalysed by guanylate kinase: gmk (GENT5_06640).
4) GDP <=> GTP. ATP + GDP <=> ADP + GTP (R00330, EC 2.7.4.6). Catalysed by nucleoside-diphosphate kinase: ndk.

Reaction sequence 3
1) UMP <=> UDP. ATP + UMP <=> ADP + UDP (R00158, EC 2.7.4.22). Catalysed by uridylate kinase: pyrH (GENT5_03450).
2) UDP <=> UTP. ATP + UDP <=> ADP + UTP (R00156, EC 2.7.4.6). Catalysed by nucleoside-diphosphate kinase: ndk.
3) UTP => CTP. ATP + UTP + Ammonia <=> ADP + Orthophosphate + CTP (R00571, EC 6.3.4.2). Catalysed by CTP synthase: pyrG (GENT5_19430). Alternatively: ATP + UTP + L-Glutamine + H2O <=> ADP + Orthophosphate + CTP + L-Glutamate (R00573, EC 6.3.4.2). Catalysed by CTP synthase: pyrG.
4) CTP <=> CDP. ATP + CDP <=> ADP + CTP (R00570, EC 2.7.4.6). Catalysed by nucleoside-diphosphate kinase: ndk.

Reaction sequence 4
1) IMP => N6-(1,2-Dicarboxyethyl)-AMP. GTP + IMP + L-Aspartate <=> GDP + Orthophosphate + N6-(1,2-Dicarboxyethyl)-AMP (R01135, EC 6.3.4.4). Catalysed by adenylosuccinate synthase: purA (GENT5_19860).
2) N6-(1,2-Dicarboxyethyl)-AMP => AMP. N6-(1,2-Dicarboxyethyl)-AMP <=> Fumarate + AMP (R01083, EC 4.3.2.2). Catalysed by adenylosuccinate lyase: purB (GENT5_18620).
3) AMP <=> ADP. ATP + AMP <=> 2 ADP (R00127, EC 2.7.4.3). Catalysed by adenylate kinase: adk (GENT5_09510).
4) ADP <=> ATP. ATP + NDP <=> ADP + Nucleoside triphosphate (R00331, EC 2.7.4.6). Catalysed by nucleoside-diphosphate kinase: ndk.

Reaction sequence 5 (genes listed for only part of it)
1) UDP <=> dUDP. Reaction R02018 (nrdA, nrdB), as in step 7 of reaction sequence 1.
2) dUDP <=> dUTP. Reaction R02331 (ndk), as in step 8 of reaction sequence 1.
3) dUTP => dUMP. dUTP + H2O <=> dUMP + Diphosphate (R02100, EC 3.6.1.23). Catalysed by dUTP diphosphatase: dut (GENT5_05340).
4) dUMP => dTMP. dUMP + 5,10-Methylenetetrahydrofolate <=> Dihydrofolate + dTMP (R02101, EC 2.1.1.45). Catalysed by thymidylate synthase: thyA (GENT5_08470).
5) dTMP => dTDP. Reaction R02094. No gene is listed for this step.
6) dTDP <=> dTTP. ATP + dTDP <=> ADP + dTTP (R02093, EC 2.7.4.6). Catalysed by nucleoside-diphosphate kinase: ndk.

Further reactions
  IMP => Inosine. IMP + H2O <=> Inosine + Orthophosphate (R01126, EC 3.1.3.5). Catalysed by 5'-nucleotidase: GENT5_14890.
  AMP => Adenosine. AMP + H2O <=> Adenosine + Orthophosphate (R00183, EC 3.1.3.5). Catalysed by 5'-nucleotidase: GENT5_14890.
  GMP => Guanosine. GMP + H2O <=> Guanosine + Orthophosphate (R01227, EC 3.1.3.5). Catalysed by 5'-nucleotidase: GENT5_14890.
  Hypoxanthine => IMP. IMP + Diphosphate <=> Hypoxanthine + 5-Phospho-alpha-D-ribose 1-diphosphate (R01132, EC 2.4.2.8). Catalysed by hypoxanthine phosphoribosyltransferase: hpt (GENT5_09500).
  dGTP => Deoxyguanosine. dGTP + H2O <=> Deoxyguanosine + Triphosphate (R01856, EC 3.1.5.1). Catalysed by dGTPase: dgt (GENT5_03290).
  dGMP => Deoxyguanosine. dGMP + H2O <=> Deoxyguanosine + Orthophosphate (R01968, EC 3.1.3.5). Catalysed by 5'-nucleotidase: GENT5_14890.
  Guanine => GMP. GMP + Diphosphate <=> Guanine + 5-Phospho-alpha-D-ribose 1-diphosphate (R01229, EC 2.4.2.8). Catalysed by hypoxanthine phosphoribosyltransferase: hpt.
  dGMP <=> dGDP. ATP + dGMP <=> ADP + dGDP (R02090, EC 2.7.4.8). Catalysed by guanylate kinase: gmk.
  Uracil => UMP. UMP + Diphosphate <=> Uracil + 5-Phospho-alpha-D-ribose 1-diphosphate (R00966, EC 2.4.2.9). Catalysed by uracil phosphoribosyltransferase: upp (GENT5_05500); pyrimidine operon attenuation protein / uracil phosphoribosyltransferase: pyrR2 (GENT5_11880), pyrR1 (GENT5_16650).
  UMP => Uridine. UMP + H2O <=> Uridine + Orthophosphate (R00963, EC 3.1.3.5). Catalysed by 5'-nucleotidase: GENT5_14890.
  Uridine => UMP. ATP + Uridine <=> ADP + UMP (R00964, EC 2.7.1.48). Catalysed by uridine kinase: udk (GENT5_00050).
  Uridine => UMP. GTP + Uridine <=> GDP + UMP (R00968, EC 2.7.1.48). Catalysed by uridine kinase: udk.
  Uridine <=> Uracil. Uridine + Orthophosphate <=> Uracil + alpha-D-Ribose 1-phosphate (R01876, EC 2.4.2.3). Catalysed by uridine phosphorylase: udp (GENT5_16300).
  CMP => Cytidine. CMP + H2O <=> Cytidine + Orthophosphate (R00511, EC 3.1.3.5). Catalysed by 5'-nucleotidase: GENT5_14890.
  Cytidine => CMP. ATP + Cytidine <=> ADP + CMP (R00513, EC 2.7.1.48). Catalysed by uridine kinase: udk.
  CMP <=> CDP. ATP + CMP <=> ADP + CDP (R00512, EC 2.7.4.25). Catalysed by CMP/dCMP kinase: cmk (GENT5_15380).
  Cytidine => CMP. GTP + Cytidine <=> GDP + CMP (R00517, EC 2.7.1.48). Catalysed by uridine kinase: udk.
  Cytidine => Uridine. Cytidine + H2O <=> Uridine + Ammonia (R01878, EC 3.5.4.5). Catalysed by cytidine deaminase: cdd (GENT5_09090).
  dCMP => dUMP. dCMP + H2O <=> dUMP + Ammonia (R01663, EC 3.5.4.12). Catalysed by dCMP deaminase: GENT5_02870.
  dUMP => Deoxyuridine. dUMP + H2O <=> Deoxyuridine + Orthophosphate (R02102, EC 3.1.3.5). Catalysed by 5'-nucleotidase: GENT5_14890.
  Deoxyuridine => dUMP. ATP + Deoxyuridine <=> ADP + dUMP (R02099, EC 2.7.1.21). Catalysed by thymidine kinase: tdk (GENT5_03520).
  dCMP => Deoxycytidine. dCMP + H2O <=> Deoxycytidine + Orthophosphate (R01664, EC 3.1.3.5). Catalysed by 5'-nucleotidase: GENT5_14890.
  Deoxycytidine => dCMP. ATP + Deoxycytidine <=> ADP + dCMP (R01666, EC 2.7.1.74). Catalysed by deoxyadenosine/deoxycytidine kinase: GENT5_08570.
  dCMP <=> dCDP. ATP + dCMP <=> ADP + dCDP (R01665, EC 2.7.4.25). Catalysed by CMP/dCMP kinase: cmk.
  Deoxycytidine => Deoxyuridine. Deoxycytidine + H2O <=> Deoxyuridine + Ammonia (R02485, EC 3.5.4.5). Catalysed by cytidine deaminase: cdd.
  dTMP => Thymidine. dTMP + H2O <=> Thymidine + Orthophosphate (R01569, EC 3.1.3.5). Catalysed by 5'-nucleotidase: GENT5_14890.
  Thymidine => dTMP. ATP + Thymidine <=> ADP + dTMP (R01567, EC 2.7.1.21). Catalysed by thymidine kinase: tdk.
  dTTP => dTMP. dTTP + H2O <=> dTMP + Diphosphate (R11323, EC 3.6.1.-). Catalysed by nucleoside triphosphate pyrophosphatase: GENT5_15260.
  Xanthine => Xanthosine 5'-phosphate. Xanthosine 5'-phosphate + Diphosphate <=> Xanthine + 5-Phospho-alpha-D-ribose 1-diphosphate (R02142, EC 2.4.2.8). Catalysed by hypoxanthine phosphoribosyltransferase: hpt.
  Xanthosine 5'-phosphate => Xanthosine. Xanthosine 5'-phosphate + H2O <=> Xanthosine + Orthophosphate (R02719, EC 3.1.3.5). Catalysed by 5'-nucleotidase: GENT5_14890.
  UTP => UMP. UTP + H2O <=> UMP + Diphosphate (R00662, EC 3.6.1.-). Catalysed by nucleoside triphosphate pyrophosphatase: GENT5_15260.
  CTP => CMP. CTP + H2O <=> CMP + Diphosphate (R00515, EC 3.6.1.-). Catalysed by nucleoside triphosphate pyrophosphatase: GENT5_15260.
  XTP => Xanthosine 5'-phosphate. XTP + H2O <=> Xanthosine 5'-phosphate + Diphosphate (R02720, EC 3.6.1.66). Catalysed by XTP/dITP diphosphohydrolase: GENT5_19290.
  dIDP <=> dITP. ATP + dIDP <=> ADP + dITP (R03530, EC 2.7.4.6). Catalysed by nucleoside-diphosphate kinase: ndk.
  dITP => 2'-Deoxyinosine 5'-phosphate. dITP + H2O <=> 2'-Deoxyinosine 5'-phosphate + Diphosphate (R03531, EC 3.6.1.66). Catalysed by XTP/dITP diphosphohydrolase: GENT5_19290.
  2'-Deoxyinosine 5'-phosphate => Deoxyinosine. 2'-Deoxyinosine 5'-phosphate + H2O <=> Deoxyinosine + Orthophosphate (R12958, EC 3.1.3.5). Catalysed by 5'-nucleotidase: GENT5_14890.
  IDP <=> ITP. ATP + IDP <=> ADP + ITP (R00722, EC 2.7.4.6). Catalysed by nucleoside-diphosphate kinase: ndk.
  dAMP <=> dADP. ATP + dAMP <=> ADP + dADP (R01547, EC 2.7.4.3). Catalysed by adenylate kinase: adk.
  dAMP => Deoxyadenosine. dAMP + H2O <=> Deoxyadenosine + Orthophosphate (R02088, EC 3.1.3.5). Catalysed by 5'-nucleotidase: GENT5_14890.
  Deoxyadenosine => dAMP. ATP + Deoxyadenosine <=> ADP + dAMP (R02089, EC 2.7.1.76). Catalysed by deoxyadenosine/deoxycytidine kinase: GENT5_08570.

The pathway described above: Nucleotide metabolism - Flavobacterium ammoniigenes
KEGG pathway fan01232
Class: Pathway map

Modules complete in this genome
  Adenine ribonucleotide biosynthesis, IMP => ADP,ATP (M00049)
  Guanine ribonucleotide biosynthesis, IMP => GDP,GTP (M00050)
  Pyrimidine ribonucleotide biosynthesis, UMP => UDP/UTP,CDP/CTP (M00052)
  Deoxyribonucleotide biosynthesis, ADP/GDP/CDP/UDP => dATP/dGTP/dCTP/dUTP (M00053)
